One subsystem of AGORA2 Ochrobactrum anthropi ATCC 49188, a genome-scale metabolic model of Ochrobactrum anthropi ATCC 49188, version 2.01: 184 reactions and 35 genes (part 1 of 2).
Reactions are grouped by the subsystem they have in other AGORA2 strains.

1. 14-methyl-hexa-decanoyl-ACP[acyl-carrier-protein] transferase, EC 2.3.1.180
   14-methyl-hexa-decanoyl-ACP + CoA <-> acyl carrier protein + fa12coa,Anteiso-C17:0 CoA Anteisoheptadecanoyl-CoA  (cytoplasm)
   Genes: g.1468.peg.4137

2. 2-methylbutanoyl-CoA[acyl-carrier-protein] transferase, EC 2.3.1.180
   2-methylbutanoyl-CoA(4-) + acyl carrier protein <-> 2-methylbutanoyl-ACP,2-methylbutyryl-ACP + CoA  (cytoplasm)
   Genes: g.1468.peg.4137

3. 12-methyl-tetra-decanoyl-ACP[acyl-carrier-protein] transferase, EC 2.3.1.180
   12-methyl-tetra-decanoyl-ACP + CoA <-> acyl carrier protein + fa4coa,Anteiso-C15:0 CoA Anteisopentadecanoyl-CoA  (cytoplasm)
   Genes: g.1468.peg.4137

4. 2-methylpropionyl-CoA[acyl-carrier-protein] transferase, EC 2.3.1.180
   acyl carrier protein + isobutyryl-CoA(4-) <-> 2-methylpropionyl-ACP,isobutyryl-ACP + CoA  (cytoplasm)
   Genes: g.1468.peg.4137

5. 14-methyl-pentadecanoyl-ACP[acyl-carrier-protein] transferase, EC 2.3.1.180
   14-methyl-pentadecanoyl-ACP + CoA <-> acyl carrier protein + fa6coa,Iso-C16:0 CoA Isohexadecanoyl-CoA  (cytoplasm)
   Genes: g.1468.peg.4137

6. 15-methyl-hexa-decanoyl-ACP[acyl-carrier-protein] transferase, EC 2.3.1.180
   15-methyl-hexa-decanoyl-ACP + CoA <-> acyl carrier protein + fa11coa, Iso-C17:0 CoA Isoheptadecanoyl-CoA  (cytoplasm)
   Genes: g.1468.peg.4137

7. 13-methyl-tetra-decanoyl-ACP[acyl-carrier-protein] transferase, EC 2.3.1.180
   13-methyl-tetra-decanoyl-ACP + CoA <-> acyl carrier protein + fa3coa,Iso-C15:0 CoA Isopentadecanoyl-CoA  (cytoplasm)
   Genes: g.1468.peg.4137

8. 12-methyl-tridecanoyl-ACP[acyl-carrier-protein] transferase, EC 2.3.1.180
   12-methyl-tridecanoyl-ACP + CoA <-> acyl carrier protein + fa1coa,Iso-C14:0 CoA Isotetradecanoyl-CoA  (cytoplasm)
   Genes: g.1468.peg.4137

9. 3-methylbutanoyl-CoA[acyl-carrier-protein] transferase, EC 2.3.1.180
   acyl carrier protein + Isovaleryl-CoA <-> 3-methylbutanoyl-ACP,isovaleryl-ACP + CoA  (cytoplasm)
   Genes: g.1468.peg.4137

10. hexadecanoyl-ACP[acyl-carrier-protein] transferase, EC 2.3.1.180
   CoA + Palmitoyl-ACP (n-C16:0ACP) <-> acyl carrier protein + Palmitoyl-CoA (n-C16:0CoA)  (cytoplasm)
   Genes: g.1468.peg.4137

11. stearyl-ACP[acyl-carrier-protein] transferase, EC 2.3.1.180
   CoA + Octadecanoyl-ACP (n-C18:0ACP) <-> acyl carrier protein + Stearoyl-CoA (n-C18:0CoA)  (cytoplasm)
   Genes: g.1468.peg.4137

12. tetradecanoyl-ACP[acyl-carrier-protein] transferase, EC 2.3.1.180
   CoA + Myristoyl-ACP (n-C14:0ACP) <-> acyl carrier protein + Tetradecanoyl-CoA (n-C14:0CoA)  (cytoplasm)
   Genes: g.1468.peg.4137

13. myristoyl-1-acylglycerol-3-phosphate O-acyltransferase, EC 2.3.1.51
   1-tetradecanoyl-sn-glycerol 3-phosphate + Tetradecanoyl-CoA (n-C14:0CoA) -> CoA + 1,2-ditetradecanoyl-sn-glycerol 3-phosphate  (cytoplasm)
   Genes: g.1468.peg.413 or g.1468.peg.2351 or g.1468.peg.4892

14. CDP-diacylglycerol synthetase (n-C14:0), EC 2.7.7.41
   CTP + H+ + 1,2-ditetradecanoyl-sn-glycerol 3-phosphate -> CDP-1,2-ditetradecanoylglycerol + Diphosphate  (cytoplasm)
   Genes: g.1468.peg.2242 or g.1468.peg.1952

15. Phosphatidylglycerol synthase (n-C14:0), EC 2.7.8.5
   CDP-1,2-ditetradecanoylglycerol + Glycerol 3-phosphate -> CMP + H+ + Phosphatidylglycerophosphate (ditetradecanoyl, n-C14:0)  (cytoplasm)
   Genes: g.1468.peg.1562 or g.1468.peg.2224

16. phosphatidylglycerol phosphate phosphatase (n-C14:0), EC 3.1.3.27
   H2O + Phosphatidylglycerophosphate (ditetradecanoyl, n-C14:0) -> Phosphatidylglycerol (ditetradecanoyl, n-C14:0) + phosphate  (cytoplasm)
   Genes: g.1468.peg.1054

17. myristoyl-cardiolipin synthase, EC 2.7.8.-
   2 Phosphatidylglycerol (ditetradecanoyl, n-C14:0) <-> cardiolipin (tetratetradecanoyl, n-C14:0) + Glycerol  (cytoplasm)
   Genes: g.1468.peg.317

18. palmitoyl-cardiolipin synthase, EC 2.7.8.-
   2 Phosphatidylglycerol (dihexadecanoyl, n-C16:0) <-> cardiolipin (tetrahexadecanoyl, n-C16:0) + Glycerol  (cytoplasm)
   Genes: g.1468.peg.317

19. stearoyl-cardiolipin synthase, EC 2.7.8.-
   2 Phosphatidylglycerol (dioctadecanoyl, n-C18:0) <-> cardiolipin (tetraoctadecanoyl, n-C18:0) + Glycerol  (cytoplasm)
   Genes: g.1468.peg.317

20. anteisopentadecanoyl-cardiolipin synthase, EC 2.7.8.-
   2 Phosphatidylglycerol (12-methyl-tetradecanoyl, anteiso-C15) <-> cardiolipin (12-methyl-tetradecanoyl, anteiso-C15) + Glycerol  (cytoplasm)
   Genes: g.1468.peg.317

21. anteisoheptadecanoyl-cardiolipin synthase, EC 2.7.8.-
   2 Phosphatidylglycerol (14-methyl-hexadecanoyl, anteiso-C17) <-> cardiolipin (14-methyl-hexadecanoyl, anteiso-C17) + Glycerol  (cytoplasm)
   Genes: g.1468.peg.317

22. isotetradecanoyl-cardiolipin synthase, EC 2.7.8.-
   2 Phosphatidylglycerol (12-methyltridecanoyl, iso-C14) <-> cardiolipin (12-methyl-tridecanoyl, iso-C14) + Glycerol  (cytoplasm)
   Genes: g.1468.peg.317

23. isopentadecanoyl-cardiolipin synthase, EC 2.7.8.-
   2 Phosphatidylglycerol (13-methyltetradecanoyl, iso-C15) <-> cardiolipin (13-methyl-tetradecanoyl, iso-C15) + Glycerol  (cytoplasm)
   Genes: g.1468.peg.317

24. isohexadecanoyl-cardiolipin synthase, EC 2.7.8.-
   2 Phosphatidylglycerol (14-methylpentadecanoyl, iso-C16) <-> cardiolipin (14-methyl-pentadecanoyl, iso-C16) + Glycerol  (cytoplasm)
   Genes: g.1468.peg.317

25. isoheptadecanoyl-cardiolipin synthase, EC 2.7.8.-
   2 Phosphatidylglycerol (15-methyl-hexadecanoyl, iso-C17) <-> cardiolipin (15-methyl-hexadecanoyl, iso-C17) + Glycerol  (cytoplasm)
   Genes: g.1468.peg.317

26. Glycerol Kinase, EC 2.7.1.30
   ATP + Glycerol -> ADP + Glycerol 3-phosphate + H+  (cytoplasm)
   Genes: g.1468.peg.1033 or g.1468.peg.179

27. glycerol-3-phosphate acyltransferase (C12:0), EC 2.3.1.15
   Dodecanoyl-ACP (n-C12:0ACP) + Glycerol 3-phosphate -> 1-acyl-sn-glycerol 3-phosphate(2-) + acyl carrier protein  (cytoplasm)
   Genes: g.1468.peg.1055 and g.1468.peg.3507

28. 1-tetradecanoyl-sn-glycerol 3-phosphate O-acyltransferase (n-C12:0), EC 2.3.1.51
   1-acyl-sn-glycerol 3-phosphate(2-) + Dodecanoyl-ACP (n-C12:0ACP) -> acyl carrier protein + 1,2-didodecanoyl-sn-glycerol 3-phosphate  (cytoplasm)
   Genes: g.1468.peg.4892 or g.1468.peg.2351 or g.1468.peg.413

29. CDP-diacylglycerol synthetase (n-C12:0), EC 2.7.7.41
   CTP + H+ + 1,2-didodecanoyl-sn-glycerol 3-phosphate -> CDP-1,2-didodecanoylglycerol + Diphosphate  (cytoplasm)
   Genes: g.1468.peg.1952 or g.1468.peg.2242

30. Phosphatidylglycerol synthase (n-C12:0), EC 2.7.8.5
   CDP-1,2-didodecanoylglycerol + Glycerol 3-phosphate -> CMP + H+ + Phosphatidylglycerophosphate (didodecanoyl, n-C12:0)  (cytoplasm)
   Genes: g.1468.peg.1562 or g.1468.peg.2224

31. phosphatidylglycerol phosphate phosphatase (n-C14:0), EC 3.1.3.27
   H2O + Phosphatidylglycerophosphate (didodecanoyl, n-C12:0) -> Phosphatidylglycerol (didodecanoyl, n-C12:0) + phosphate  (cytoplasm)
   Genes: g.1468.peg.1054

32. Phosphatidylserine syntase (n-C12:0), EC 2.7.8.8
   CDP-1,2-didodecanoylglycerol + L-serine -> CMP + H+ + phosphatidylserine (didodecanoyl, n-C12:0)  (cytoplasm)
   Genes: g.1468.peg.4736

33. Phosphatidylserine decarboxylase (n-C12:0), EC 4.1.1.65
   H+ + phosphatidylserine (didodecanoyl, n-C12:0) -> CO2 + phosphatidylethanolamine (didodecanoyl, n-C12:0)  (cytoplasm)
   Genes: g.1468.peg.4851

34. Lysophospholipase L1 (2-acylglycerophosphotidate, n-C12:0), EC 3.1.1.5
   1-acyl-sn-glycerol 3-phosphate(2-) + H2O -> laurate + Glycerol 3-phosphate + H+  (cytoplasm)
   Genes: g.1468.peg.51 or g.1468.peg.3441

35. glycerol-3-phosphate acyltransferase (C14:0), EC 2.3.1.15
   Glycerol 3-phosphate + Myristoyl-ACP (n-C14:0ACP) -> 1-tetradecanoyl-sn-glycerol 3-phosphate + acyl carrier protein  (cytoplasm)
   Genes: g.1468.peg.1055 and g.1468.peg.3507

36. 1-tetradecanoyl-sn-glycerol 3-phosphate O-acyltransferase (n-C14:0), EC 2.3.1.51
   1-tetradecanoyl-sn-glycerol 3-phosphate + Myristoyl-ACP (n-C14:0ACP) -> acyl carrier protein + 1,2-ditetradecanoyl-sn-glycerol 3-phosphate  (cytoplasm)
   Genes: g.1468.peg.2351 or g.1468.peg.413 or g.1468.peg.4892

37. Lysophospholipase L1 (2-acylglycerophosphotidate, n-C14:0), EC 3.1.1.5
   1-tetradecanoyl-sn-glycerol 3-phosphate + H2O -> Glycerol 3-phosphate + H+ + tetradecanoate (n-C14:0)  (cytoplasm)
   Genes: g.1468.peg.51 or g.1468.peg.3441

38. glycerol-3-phosphate acyltransferase (C14:1), EC 2.3.1.15
   Glycerol 3-phosphate + cis-tetradec-7-enoyl-[acyl-carrier protein] (n-C14:1) -> 1-tetradec-7-enoyl-sn-glycerol 3-phosphate + acyl carrier protein  (cytoplasm)
   Genes: g.1468.peg.1055 and g.1468.peg.3507

39. 1-tetradec-7-enoyl-sn-glycerol 3-phosphate O-acyltransferase (n-C14:1), EC 2.3.1.51
   1-tetradec-7-enoyl-sn-glycerol 3-phosphate + cis-tetradec-7-enoyl-[acyl-carrier protein] (n-C14:1) -> acyl carrier protein + 1,2-ditetradec-7-enoyl-sn-glycerol 3-phosphate  (cytoplasm)
   Genes: g.1468.peg.2351 or g.1468.peg.413 or g.1468.peg.4892

40. CDP-diacylglycerol synthetase (n-C14:1), EC 2.7.7.41
   CTP + H+ + 1,2-ditetradec-7-enoyl-sn-glycerol 3-phosphate -> CDP-1,2-ditetradec-7-enoylglycerol + Diphosphate  (cytoplasm)
   Genes: g.1468.peg.2242 or g.1468.peg.1952

41. Phosphatidylglycerol synthase (n-C14:1), EC 2.7.8.5
   CDP-1,2-ditetradec-7-enoylglycerol + Glycerol 3-phosphate -> CMP + H+ + Phosphatidylglycerophosphate (ditetradec-7-enoyl, n-C14:1)  (cytoplasm)
   Genes: g.1468.peg.2224 or g.1468.peg.1562

42. phosphatidylglycerol phosphate phosphatase (n-C14:1), EC 3.1.3.27
   H2O + Phosphatidylglycerophosphate (ditetradec-7-enoyl, n-C14:1) -> Phosphatidylglycerol (ditetradec-7-enoyl, n-C14:1) + phosphate  (cytoplasm)
   Genes: g.1468.peg.1054

43. Phosphatidylserine syntase (n-C14:1), EC 2.7.8.8
   CDP-1,2-ditetradec-7-enoylglycerol + L-serine -> CMP + H+ + phosphatidylserine (ditetradec-7-enoyl, n-C14:1)  (cytoplasm)
   Genes: g.1468.peg.4736

44. Phosphatidylserine decarboxylase (n-C14:1), EC 4.1.1.65
   H+ + phosphatidylserine (ditetradec-7-enoyl, n-C14:1) -> CO2 + phosphatidylethanolamine (ditetradec-7-enoyl, n-C14:1)  (cytoplasm)
   Genes: g.1468.peg.4851

45. Lysophospholipase L1 (2-acylglycerophosphotidate, n-C14:1), EC 3.1.1.5
   1-tetradec-7-enoyl-sn-glycerol 3-phosphate + H2O -> Glycerol 3-phosphate + H+ + tetradecenoate (n-C14:1)  (cytoplasm)
   Genes: g.1468.peg.51 or g.1468.peg.3441

46. glycerol-3-phosphate acyltransferase (C16:0), EC 2.3.1.15
   Glycerol 3-phosphate + Palmitoyl-ACP (n-C16:0ACP) -> 1-hexadecanoyl-sn-glycerol 3-phosphate + acyl carrier protein  (cytoplasm)
   Genes: g.1468.peg.1055 and g.1468.peg.3507

47. palmitoyl-1-acylglycerol-3-phosphate O-acyltransferase, EC 2.3.1.51
   1-hexadecanoyl-sn-glycerol 3-phosphate + Palmitoyl-CoA (n-C16:0CoA) -> CoA + 1,2-dihexadecanoyl-sn-glycerol 3-phosphate  (cytoplasm)
   Genes: g.1468.peg.413 or g.1468.peg.2351 or g.1468.peg.4892

48. CDP-diacylglycerol synthetase (n-C16:0), EC 2.7.7.41
   CTP + H+ + 1,2-dihexadecanoyl-sn-glycerol 3-phosphate -> CDP-1,2-dihexadecanoylglycerol + Diphosphate  (cytoplasm)
   Genes: g.1468.peg.1952 or g.1468.peg.2242

49. Phosphatidylglycerol synthase (n-C16:0), EC 2.7.8.5
   CDP-1,2-dihexadecanoylglycerol + Glycerol 3-phosphate -> CMP + H+ + Phosphatidylglycerophosphate (dihexadecanoyl, n-C16:0)  (cytoplasm)
   Genes: g.1468.peg.2224 or g.1468.peg.1562

50. phosphatidylglycerol phosphate phosphatase (n-C16:0), EC 3.1.3.27
   H2O + Phosphatidylglycerophosphate (dihexadecanoyl, n-C16:0) -> Phosphatidylglycerol (dihexadecanoyl, n-C16:0) + phosphate  (cytoplasm)
   Genes: g.1468.peg.1054

51. Phosphatidylserine syntase (n-C16:0), EC 2.7.8.8
   CDP-1,2-dihexadecanoylglycerol + L-serine -> CMP + H+ + phosphatidylserine (dihexadecanoyl, n-C16:0)  (cytoplasm)
   Genes: g.1468.peg.4736

52. Phosphatidylserine decarboxylase (n-C16:0), EC 4.1.1.65
   H+ + phosphatidylserine (dihexadecanoyl, n-C16:0) -> CO2 + phosphatidylethanolamine (dihexadecanoyl, n-C16:0)  (cytoplasm)
   Genes: g.1468.peg.4851

53. 1-hexadecanoyl-sn-glycerol 3-phosphate O-acyltransferase (n-C16:0), EC 2.3.1.51
   1-hexadecanoyl-sn-glycerol 3-phosphate + Palmitoyl-ACP (n-C16:0ACP) -> acyl carrier protein + 1,2-dihexadecanoyl-sn-glycerol 3-phosphate  (cytoplasm)
   Genes: g.1468.peg.4892 or g.1468.peg.2351 or g.1468.peg.413

54. Lysophospholipase L1 (2-acylglycerophosphotidate, n-C16:0), EC 3.1.1.5
   1-hexadecanoyl-sn-glycerol 3-phosphate + H2O -> Glycerol 3-phosphate + H+ + Hexadecanoate (n-C16:0)  (cytoplasm)
   Genes: g.1468.peg.51 or g.1468.peg.3441

55. glycerol-3-phosphate acyltransferase (C16:1), EC 2.3.1.15
   Glycerol 3-phosphate + cis-hexadec-9-enoyl-[acyl-carrier protein] (n-C16:1) -> 1-hexadec-9-enoyl-sn-glycerol 3-phosphate + acyl carrier protein  (cytoplasm)
   Genes: g.1468.peg.1055 and g.1468.peg.3507

56. 1-hexadec-7-enoyl-sn-glycerol 3-phosphate O-acyltransferase (n-C16:1), EC 2.3.1.51
   1-hexadec-9-enoyl-sn-glycerol 3-phosphate + cis-hexadec-9-enoyl-[acyl-carrier protein] (n-C16:1) -> acyl carrier protein + 1,2-dihexadec-9-enoyl-sn-glycerol 3-phosphate  (cytoplasm)
   Genes: g.1468.peg.4892 or g.1468.peg.2351 or g.1468.peg.413

57. CDP-diacylglycerol synthetase (n-C16:1), EC 2.7.7.41
   CTP + H+ + 1,2-dihexadec-9-enoyl-sn-glycerol 3-phosphate -> CDP-1,2-dihexadec-9-enoylglycerol + Diphosphate  (cytoplasm)
   Genes: g.1468.peg.2242 or g.1468.peg.1952

58. Phosphatidylglycerol synthase (n-C16:1), EC 2.7.8.5
   CDP-1,2-dihexadec-9-enoylglycerol + Glycerol 3-phosphate -> CMP + H+ + Phosphatidylglycerophosphate (dihexadec-9-enoyl, n-C16:1)  (cytoplasm)
   Genes: g.1468.peg.1562 or g.1468.peg.2224

59. phosphatidylglycerol phosphate phosphatase (n-C16:1), EC 3.1.3.27
   H2O + Phosphatidylglycerophosphate (dihexadec-9-enoyl, n-C16:1) -> Phosphatidylglycerol (dihexadec-9-enoyl, n-C16:1) + phosphate  (cytoplasm)
   Genes: g.1468.peg.1054

60. Phosphatidylserine syntase (n-C16:1), EC 2.7.8.8
   CDP-1,2-dihexadec-9-enoylglycerol + L-serine -> CMP + H+ + phosphatidylserine (dihexadec-9-enoyl, n-C16:1)  (cytoplasm)
   Genes: g.1468.peg.4736

61. Phosphatidylserine decarboxylase (n-C16:1), EC 4.1.1.65
   H+ + phosphatidylserine (dihexadec-9-enoyl, n-C16:1) -> CO2 + phosphatidylethanolamine (dihexadec-9enoyl, n-C16:1)  (cytoplasm)
   Genes: g.1468.peg.4851

62. Lysophospholipase L1 (2-acylglycerophosphotidate, n-C16:1), EC 3.1.1.5
   1-hexadec-9-enoyl-sn-glycerol 3-phosphate + H2O -> Glycerol 3-phosphate + H+ + Hexadecenoate (n-C16:1)  (cytoplasm)
   Genes: g.1468.peg.51 or g.1468.peg.3441

63. glycerol-3-phosphate acyltransferase (C18:0), EC 2.3.1.15
   Glycerol 3-phosphate + Octadecanoyl-ACP (n-C18:0ACP) -> 1-octadecanoyl-sn-glycerol 3-phosphate + acyl carrier protein  (cytoplasm)
   Genes: g.1468.peg.1055 and g.1468.peg.3507

64. stearoyl-1-acylglycerol-3-phosphate O-acyltransferase, EC 2.3.1.51
   1-octadecanoyl-sn-glycerol 3-phosphate + Stearoyl-CoA (n-C18:0CoA) -> CoA + 1,2-dioctadecanoyl-sn-glycerol 3-phosphate  (cytoplasm)
   Genes: g.1468.peg.4892 or g.1468.peg.2351 or g.1468.peg.413

65. CDP-diacylglycerol synthetase (n-C18:0), EC 2.7.7.41
   CTP + H+ + 1,2-dioctadecanoyl-sn-glycerol 3-phosphate -> CDP-1,2-dioctadecanoylglycerol + Diphosphate  (cytoplasm)
   Genes: g.1468.peg.1952 or g.1468.peg.2242

66. Phosphatidylglycerol synthase (n-C18:0), EC 2.7.8.5
   CDP-1,2-dioctadecanoylglycerol + Glycerol 3-phosphate -> CMP + H+ + Phosphatidylglycerophosphate (dioctadecanoyl, n-C18:0)  (cytoplasm)
   Genes: g.1468.peg.2224 or g.1468.peg.1562

67. phosphatidylglycerol phosphate phosphatase (n-C18:0), EC 3.1.3.27
   H2O + Phosphatidylglycerophosphate (dioctadecanoyl, n-C18:0) -> Phosphatidylglycerol (dioctadecanoyl, n-C18:0) + phosphate  (cytoplasm)
   Genes: g.1468.peg.1054

68. Phosphatidylserine syntase (n-C18:0), EC 2.7.8.8
   CDP-1,2-dioctadecanoylglycerol + L-serine -> CMP + H+ + phosphatidylserine (dioctadecanoyl, n-C18:0)  (cytoplasm)
   Genes: g.1468.peg.4736

69. Phosphatidylserine decarboxylase (n-C18:0), EC 4.1.1.65
   H+ + phosphatidylserine (dioctadecanoyl, n-C18:0) -> CO2 + phosphatidylethanolamine (dioctadecanoyl, n-C18:0)  (cytoplasm)
   Genes: g.1468.peg.4851

70. 1-octadecanoyl-sn-glycerol 3-phosphate O-acyltransferase (n-C18:0), EC 2.3.1.51
   1-octadecanoyl-sn-glycerol 3-phosphate + Octadecanoyl-ACP (n-C18:0ACP) -> acyl carrier protein + 1,2-dioctadecanoyl-sn-glycerol 3-phosphate  (cytoplasm)
   Genes: g.1468.peg.4892 or g.1468.peg.2351 or g.1468.peg.413

71. Lysophospholipase L1 (2-acylglycerophosphotidate, n-C18:0), EC 3.1.1.5
   1-octadecanoyl-sn-glycerol 3-phosphate + H2O -> Glycerol 3-phosphate + H+ + octadecanoate (n-C18:0)  (cytoplasm)
   Genes: g.1468.peg.51 or g.1468.peg.3441

72. glycerol-3-phosphate acyltransferase (C18:1), EC 2.3.1.15
   Glycerol 3-phosphate + cis-octadec-11-enoyl-[acyl-carrier protein] (n-C18:1) -> 1-octadec-11-enoyl-sn-glycerol 3-phosphate + acyl carrier protein  (cytoplasm)
   Genes: g.1468.peg.3507 and g.1468.peg.1055

73. 1-octadec-7-enoyl-sn-glycerol 3-phosphate O-acyltransferase (n-C18:1), EC 2.3.1.51
   1-octadec-11-enoyl-sn-glycerol 3-phosphate + cis-octadec-11-enoyl-[acyl-carrier protein] (n-C18:1) -> acyl carrier protein + 1,2-dioctadec-11-enoyl-sn-glycerol 3-phosphate  (cytoplasm)
   Genes: g.1468.peg.413 or g.1468.peg.2351 or g.1468.peg.4892

74. CDP-diacylglycerol synthetase (n-C18:1), EC 2.7.7.41
   CTP + H+ + 1,2-dioctadec-11-enoyl-sn-glycerol 3-phosphate -> CDP-1,2-dioctadec-11-enoylglycerol + Diphosphate  (cytoplasm)
   Genes: g.1468.peg.2242 or g.1468.peg.1952

75. Phosphatidylglycerol synthase (n-C18:1), EC 2.7.8.5
   CDP-1,2-dioctadec-11-enoylglycerol + Glycerol 3-phosphate -> CMP + H+ + Phosphatidylglycerophosphate (dioctadec-11-enoyl, n-C18:1)  (cytoplasm)
   Genes: g.1468.peg.2224 or g.1468.peg.1562

76. phosphatidylglycerol phosphate phosphatase (n-C18:1), EC 3.1.3.27
   H2O + Phosphatidylglycerophosphate (dioctadec-11-enoyl, n-C18:1) -> Phosphatidylglycerol (dioctadec-11-enoyl, n-C18:1) + phosphate  (cytoplasm)
   Genes: g.1468.peg.1054

77. Phosphatidylserine syntase (n-C18:1), EC 2.7.8.8
   CDP-1,2-dioctadec-11-enoylglycerol + L-serine -> CMP + H+ + phosphatidylserine (dioctadec-11-enoyl, n-C18:1)  (cytoplasm)
   Genes: g.1468.peg.4736

78. Phosphatidylserine decarboxylase (n-C18:1), EC 4.1.1.65
   H+ + phosphatidylserine (dioctadec-11-enoyl, n-C18:1) -> CO2 + phosphatidylethanolamine (dioctadec-11-enoyl, n-C18:1)  (cytoplasm)
   Genes: g.1468.peg.4851

79. Lysophospholipase L1 (2-acylglycerophosphotidate, n-C18:1), EC 3.1.1.5
   1-octadec-11-enoyl-sn-glycerol 3-phosphate + H2O -> Glycerol 3-phosphate + H+ + octadecenoate (n-C18:1)  (cytoplasm)
   Genes: g.1468.peg.51 or g.1468.peg.3441

80. anteisopentadecanoyl-glycerol-3-phosphate O-acyltransferase, EC 2.3.1.15
   fa4coa,Anteiso-C15:0 CoA Anteisopentadecanoyl-CoA + Glycerol 3-phosphate + H+ -> 1-anteisopentadecanoyl-sn-glycerol 3-phosphate (12-methyl-tetradecanoyl, anteiso-C15) + CoA  (cytoplasm)
   Genes: g.1468.peg.3507 and g.1468.peg.1055

81. anteisopentadecanoyl-1-acylglycerol-3-phosphate O-acyltransferase, EC 2.3.1.51
   1-anteisopentadecanoyl-sn-glycerol 3-phosphate (12-methyl-tetradecanoyl, anteiso-C15) + fa4coa,Anteiso-C15:0 CoA Anteisopentadecanoyl-CoA -> CoA + H+ + 1,2-dianteisopentadecanoyl-sn-glycerol 3-phosphate (12-methyl-tetradecanoyl, anteiso-C15)  (cytoplasm)
   Genes: g.1468.peg.4892 or g.1468.peg.2351 or g.1468.peg.413

82. anteisopentadecanoyl-phosphatidate cytidylyltransferase, EC 2.7.7.41
   CTP + H+ + 1,2-dianteisopentadecanoyl-sn-glycerol 3-phosphate (12-methyl-tetradecanoyl, anteiso-C15) -> CDP-1,2-dianteisopentadecanoylglycerol (12-methyl-tetradecanoyl, anteiso-C15) + Diphosphate  (cytoplasm)
   Genes: g.1468.peg.2242 or g.1468.peg.1952

83. anteisopentadecanoyl-CDPdiacylglycerolsn-glycerol-3-phosphate 3-phosphatidyltransferase, EC 2.7.8.5
   CDP-1,2-dianteisopentadecanoylglycerol (12-methyl-tetradecanoyl, anteiso-C15) + Glycerol 3-phosphate -> CMP + H+ + Phosphatidylglycerophosphate (12-methyl-tetradecanoyl, anteiso-C15)  (cytoplasm)
   Genes: g.1468.peg.1562 or g.1468.peg.2224

84. anteisopentadecanoyl-Phosphatidylglycerophosphate phosphohydrolase, EC 3.1.3.27
   H2O + Phosphatidylglycerophosphate (12-methyl-tetradecanoyl, anteiso-C15) -> Phosphatidylglycerol (12-methyl-tetradecanoyl, anteiso-C15) + phosphate  (cytoplasm)
   Genes: g.1468.peg.1054

85. anteisopentadecanoyl-CDPdiacylglycerol-serine O-phosphatidyltransferase, EC 2.7.8.8
   CDP-1,2-dianteisopentadecanoylglycerol (12-methyl-tetradecanoyl, anteiso-C15) + L-serine -> CMP + H+ + Phosphatidylserine (12-methyl-tetradecanoyl, anteiso-C15)  (cytoplasm)
   Genes: g.1468.peg.4736

86. anteisopentadecanoyl-phosphatidylserine decarboxylase, EC 4.1.1.65
   H+ + Phosphatidylserine (12-methyl-tetradecanoyl, anteiso-C15) -> CO2 + Phosphatidylethanolamine (12-methyl-tetradecanoyl, anteiso-C15)  (cytoplasm)
   Genes: g.1468.peg.4851

87. anteisoheptadecanoyl-glycerol-3-phosphate O-acyltransferase, EC 2.3.1.15
   fa12coa,Anteiso-C17:0 CoA Anteisoheptadecanoyl-CoA + Glycerol 3-phosphate -> 1-anteisoheptadecanoyl-sn-glycerol 3-phosphate (14-methyl-hexadecanoyl, anteiso-C17) + CoA  (cytoplasm)
   Genes: g.1468.peg.1055 and g.1468.peg.3507

88. anteisoheptadecanoyl-1-acylglycerol-3-phosphate O-acyltransferase, EC 2.3.1.51
   1-anteisoheptadecanoyl-sn-glycerol 3-phosphate (14-methyl-hexadecanoyl, anteiso-C17) + fa12coa,Anteiso-C17:0 CoA Anteisoheptadecanoyl-CoA -> CoA + 1,2-dianteisoheptadecanoyl-sn-glycerol 3-phosphate (14-methyl-hexadecanoyl, anteiso-C17)  (cytoplasm)
   Genes: g.1468.peg.2351 or g.1468.peg.413 or g.1468.peg.4892

89. anteisoheptadecanoyl-phosphatidate cytidylyltransferase, EC 2.7.7.41
   CTP + H+ + 1,2-dianteisoheptadecanoyl-sn-glycerol 3-phosphate (14-methyl-hexadecanoyl, anteiso-C17) -> CDP-1,2-dianteisoheptadecanoylglycerol (14-methyl-hexadecanoyl, anteiso-C17) + Diphosphate  (cytoplasm)
   Genes: g.1468.peg.2242 or g.1468.peg.1952

90. anteisoheptadecanoyl-CDPdiacylglycerolsn-glycerol-3-phosphate 3-phosphatidyltransferase, EC 2.7.8.5
   CDP-1,2-dianteisoheptadecanoylglycerol (14-methyl-hexadecanoyl, anteiso-C17) + Glycerol 3-phosphate -> CMP + H+ + Phosphatidylglycerophosphate (14-methyl-hexadecanoyl, anteiso-C17)  (cytoplasm)
   Genes: g.1468.peg.1562 or g.1468.peg.2224

91. anteisoheptadecanoyl-Phosphatidylglycerophosphate phosphohydrolase, EC 3.1.3.27
   H2O + Phosphatidylglycerophosphate (14-methyl-hexadecanoyl, anteiso-C17) -> Phosphatidylglycerol (14-methyl-hexadecanoyl, anteiso-C17) + phosphate  (cytoplasm)
   Genes: g.1468.peg.1054

92. anteisoheptadecanoyl-CDPdiacylglycerol-serine O-phosphatidyltransferase, EC 2.7.8.8
   CDP-1,2-dianteisoheptadecanoylglycerol (14-methyl-hexadecanoyl, anteiso-C17) + L-serine -> CMP + H+ + Phosphatidylserine (14-methyl-hexadecanoyl, anteiso-C17)  (cytoplasm)
   Genes: g.1468.peg.4736

93. anteisoheptadecanoyl-phosphatidylserine decarboxylase, EC 4.1.1.65
   H+ + Phosphatidylserine (14-methyl-hexadecanoyl, anteiso-C17) -> CO2 + Phosphatidylethanolamine (14-methyl-hexadecanoyl, anteiso-C17)  (cytoplasm)
   Genes: g.1468.peg.4851

94. isotetradecanoyl-glycerol-3-phosphate O-acyltransferase, EC 2.3.1.15
   Glycerol 3-phosphate + H+ + fa1coa,Iso-C14:0 CoA Isotetradecanoyl-CoA -> 1-isotetradecanoyl-sn-glycerol 3-phosphate (12-methyl-tridecanoyl, iso-C14) + CoA  (cytoplasm)
   Genes: g.1468.peg.3507 and g.1468.peg.1055

Subsystem: Glycerophospholipid metabolism